Metabolic pathways - Candidatus Nitrosocaldus cavascurensis (part 1 of 4)
KEGG pathway ncv01100
Organism: Candidatus Nitrosocaldus cavascurensis (Prokaryotes > Archaea > Nitrososphaerota > Nitrosocaldus)
The steps and any description are KEGG's general ones. This genome's genes are matched to them by orthology.
Class: Pathway map

Valine/isoleucine biosynthesis, pyruvate => valine / 2-oxobutanoate => isoleucine (module M00019, complete in this genome)
(1) Pyruvate <=> (S)-2-Acetolactate. (S)-2-Acetolactate + CO2 <=> 2 Pyruvate (R00226, EC 2.2.1.6). Catalysed by acetolactate synthase I/II/III large subunit: ilvI (NCAV_1236); acetolactate synthase I/III small subunit: ilvH (NCAV_1235).
(2) (S)-2-Acetolactate <=> 3-Hydroxy-3-methyl-2-oxobutanoic acid (R05071, EC 1.1.1.86). Catalysed by ketol-acid reductoisomerase: ilvC (NCAV_0632).
(3) 3-Hydroxy-3-methyl-2-oxobutanoic acid => (R)-2,3-Dihydroxy-3-methylbutanoate. (R)-2,3-Dihydroxy-3-methylbutanoate + NADP+ <=> 3-Hydroxy-3-methyl-2-oxobutanoic acid + NADPH + H+ (R04440, EC 1.1.1.86). Catalysed by ketol-acid reductoisomerase: ilvC.
  Alternative to steps 2-3: (S)-2-Acetolactate => (R)-2,3-Dihydroxy-3-methylbutanoate. (R)-2,3-Dihydroxy-3-methylbutanoate + NADP+ <=> (S)-2-Acetolactate + NADPH + H+ (R04439, EC 1.1.1.86). Catalysed by ketol-acid reductoisomerase: ilvC.
(4) (R)-2,3-Dihydroxy-3-methylbutanoate <=> 3-Methyl-2-oxobutanoic acid. (R)-2,3-Dihydroxy-3-methylbutanoate <=> 3-Methyl-2-oxobutanoic acid + H2O (R04441, EC 4.2.1.9). Catalysed by dihydroxy-acid dehydratase: ilvD (NCAV_1166).
(5) 3-Methyl-2-oxobutanoic acid <=> L-Valine. L-Valine + 2-Oxoglutarate <=> 3-Methyl-2-oxobutanoic acid + L-Glutamate (R01214, EC 2.6.1.42). Catalysed by branched-chain amino acid aminotransferase: ilvE (NCAV_0437), ilvE (NCAV_0866).
(6) New starting compound: 2-Oxobutanoate <=> (S)-2-Aceto-2-hydroxybutanoate. Pyruvate + 2-Oxobutanoate <=> (S)-2-Aceto-2-hydroxybutanoate + CO2 (R08648, EC 2.2.1.6). Catalysed by acetolactate synthase I/II/III large subunit: ilvI; acetolactate synthase I/III small subunit: ilvH.
(7) (S)-2-Aceto-2-hydroxybutanoate <=> (R)-3-Hydroxy-3-methyl-2-oxopentanoate (R05069, EC 1.1.1.86). Catalysed by ketol-acid reductoisomerase: ilvC.
(8) (R)-3-Hydroxy-3-methyl-2-oxopentanoate => (R)-2,3-Dihydroxy-3-methylpentanoate. (R)-2,3-Dihydroxy-3-methylpentanoate + NADP+ <=> (R)-3-Hydroxy-3-methyl-2-oxopentanoate + NADPH + H+ (R05068, EC 1.1.1.86). Catalysed by ketol-acid reductoisomerase: ilvC.
(9) (R)-2,3-Dihydroxy-3-methylpentanoate <=> (S)-3-Methyl-2-oxopentanoic acid. (R)-2,3-Dihydroxy-3-methylpentanoate <=> (S)-3-Methyl-2-oxopentanoic acid + H2O (R05070, EC 4.2.1.9). Catalysed by dihydroxy-acid dehydratase: ilvD.
(10) (S)-3-Methyl-2-oxopentanoic acid <=> L-Isoleucine. L-Isoleucine + 2-Oxoglutarate <=> (S)-3-Methyl-2-oxopentanoic acid + L-Glutamate (R02199, EC 2.6.1.42). Catalysed by branched-chain amino acid aminotransferase: ilvE.

Gluconeogenesis, oxaloacetate => fructose-6P (module M00003, complete in this genome)
(1) Oxaloacetate <=> Phosphoenolpyruvate. ATP + Oxaloacetate <=> ADP + Phosphoenolpyruvate + CO2 (R00341, EC 4.1.1.49). Catalysed by phosphoenolpyruvate carboxykinase (ATP): pckA (NCAV_1556).
(2) Phosphoenolpyruvate <=> 2-Phospho-D-glycerate. 2-Phospho-D-glycerate <=> Phosphoenolpyruvate + H2O (R00658, EC 4.2.1.11). Catalysed by enolase 1/2/3: eno (NCAV_1513).
(3) 2-Phospho-D-glycerate <=> 3-Phospho-D-glycerate (R01518, EC 5.4.2.11, 5.4.2.12). Catalysed by 2,3-bisphosphoglycerate-dependent phosphoglycerate mutase: gpmB (NCAV_1588); 2,3-bisphosphoglycerate-independent phosphoglycerate mutase: apgM (NCAV_1222).
(4) 3-Phospho-D-glycerate <=> 3-Phospho-D-glyceroyl phosphate. ATP + 3-Phospho-D-glycerate <=> ADP + 3-Phospho-D-glyceroyl phosphate (R01512, EC 2.7.2.3). Catalysed by phosphoglycerate kinase: pgk (NCAV_0229).
(5) 3-Phospho-D-glyceroyl phosphate <=> D-Glyceraldehyde 3-phosphate. D-Glyceraldehyde 3-phosphate + Orthophosphate + NAD+ <=> 3-Phospho-D-glyceroyl phosphate + NADH + H+ (R01061, EC 1.2.1.59). Catalysed by glyceraldehyde-3-phosphate dehydrogenase (NAD(P)+) (phosphorylating): gap (NCAV_1503). Alternatively: D-Glyceraldehyde 3-phosphate + Orthophosphate + NADP+ <=> 3-Phospho-D-glyceroyl phosphate + NADPH + H+ (R01063, EC 1.2.1.59). Catalysed by glyceraldehyde-3-phosphate dehydrogenase (NAD(P)+) (phosphorylating): gap.
(6) D-Glyceraldehyde 3-phosphate <=> Glycerone phosphate (R01015, EC 5.3.1.1). Catalysed by triosephosphate isomerase (TIM): tpiA (NCAV_0799).
(7) Glycerone phosphate + D-Glyceraldehyde 3-phosphate <=> D-Fructose 1,6-bisphosphate. D-Fructose 1,6-bisphosphate <=> Glycerone phosphate + D-Glyceraldehyde 3-phosphate (R01068, EC 4.1.2.13). Catalysed by fructose 1,6-bisphosphate aldolase/phosphatase: fbp (NCAV_0798); fructose-bisphosphate aldolase / 2-amino-3,7-dideoxy-D-threo-hept-6-ulosonate synthase: aroGFH (NCAV_0390).
(8) D-Fructose 1,6-bisphosphate <=> D-Fructose 6-phosphate. D-Fructose 1,6-bisphosphate + H2O <=> D-Fructose 6-phosphate + Orthophosphate (R00762, EC 3.1.3.11). Catalysed by fructose 1,6-bisphosphate aldolase/phosphatase: fbp.

C5 isoprenoid biosynthesis, mevalonate pathway, archaea (module M00849, complete in this genome)
(1) Acetyl-CoA <=> Acetoacetyl-CoA. 2 Acetyl-CoA <=> CoA + Acetoacetyl-CoA (R00238, EC 2.3.1.9). Catalysed by acetyl-CoA C-acetyltransferase: NCAV_0087, NCAV_0658.
(2) Acetoacetyl-CoA + Acetyl-CoA <=> (S)-3-Hydroxy-3-methylglutaryl-CoA. (S)-3-Hydroxy-3-methylglutaryl-CoA + CoA <=> Acetyl-CoA + H2O + Acetoacetyl-CoA (R01978, EC 2.3.3.10). Catalysed by hydroxymethylglutaryl-CoA synthase: hcs (NCAV_1353).
(3) (S)-3-Hydroxy-3-methylglutaryl-CoA => (R)-Mevalonate. (R)-Mevalonate + CoA + 2 NAD+ <=> (S)-3-Hydroxy-3-methylglutaryl-CoA + 2 NADH + 2 H+ (R02081, EC 1.1.1.88). Catalysed by hydroxymethylglutaryl-CoA reductase: hmgA (NCAV_0171).
(4) (R)-Mevalonate <=> (R)-5-Phosphomevalonate. ATP + (R)-Mevalonate <=> ADP + (R)-5-Phosphomevalonate (R02245, EC 2.7.1.36). Catalysed by mevalonate kinase: mvk (NCAV_1516).
(5) (R)-5-Phosphomevalonate <=> trans-Anhydromevalonate 5-phosphate. (R)-5-Phosphomevalonate <=> trans-Anhydromevalonate 5-phosphate + H2O (R12894, EC 4.2.1.182). Catalysed by phosphomecalonate degydratase small subunit: NCAV_0093; phosphomecalonate degydratase large subunit: NCAV_0094.
(6) trans-Anhydromevalonate 5-phosphate <=> Isopentenyl phosphate. trans-Anhydromevalonate 5-phosphate <=> Isopentenyl phosphate + CO2 (R12895, EC 4.1.1.126). Catalysed by flavin prenyltransferase: ubiX (NCAV_1127); anhydromevalonate phosphate decarboxylase: NCAV_0139.
(7) From the product of step 3: (R)-Mevalonate <=> (R)-Mevalonate 3-phosphate. Reaction R10779. No gene is listed for this step.
(8) (R)-Mevalonate 3-phosphate <=> (R)-Mevalonate 3,5-bisphosphate. Reaction R10780. No gene is listed for this step.
(9) (R)-Mevalonate 3,5-bisphosphate <=> Isopentenyl phosphate. Reaction R10781. No gene is listed for this step.
(10) Isopentenyl phosphate <=> Isopentenyl diphosphate. ATP + Isopentenyl phosphate <=> ADP + Isopentenyl diphosphate (R10093, EC 2.7.4.26). Catalysed by isopentenyl phosphate kinase: NCAV_1517.
(11) Isopentenyl diphosphate <=> Dimethylallyl diphosphate (R01123, EC 5.3.3.2). Catalysed by isopentenyl-diphosphate Delta-isomerase: fni (NCAV_1518).

Threonine biosynthesis, aspartate => homoserine => threonine (module M00018, complete in this genome)
(1) L-Aspartate <=> 4-Phospho-L-aspartate. ATP + L-Aspartate <=> ADP + 4-Phospho-L-aspartate (R00480, EC 2.7.2.4). Catalysed by aspartate kinase: NCAV_0436, NCAV_1689.
(2) 4-Phospho-L-aspartate <=> L-Aspartate 4-semialdehyde. L-Aspartate 4-semialdehyde + Orthophosphate + NADP+ <=> 4-Phospho-L-aspartate + NADPH + H+ (R02291, EC 1.2.1.11). Catalysed by aspartate-semialdehyde dehydrogenase: asd (NCAV_0143).
(3) L-Aspartate 4-semialdehyde <=> L-Homoserine. L-Homoserine + NAD+ <=> L-Aspartate 4-semialdehyde + NADH + H+ (R01773, EC 1.1.1.3). Catalysed by homoserine dehydrogenase: hom (NCAV_0419). Alternatively: L-Homoserine + NADP+ <=> L-Aspartate 4-semialdehyde + NADPH + H+ (R01775, EC 1.1.1.3). Catalysed by homoserine dehydrogenase: hom.
(4) L-Homoserine <=> O-Phospho-L-homoserine. ATP + L-Homoserine <=> ADP + O-Phospho-L-homoserine (R01771, EC 2.7.1.39). Catalysed by homoserine kinase: thrB (NCAV_1658).
(5) O-Phospho-L-homoserine <=> L-Threonine. O-Phospho-L-homoserine + H2O <=> L-Threonine + Orthophosphate (R01466, EC 4.2.3.1). Catalysed by threonine synthase: thrC (NCAV_0176), NCAV_0789.

F420 biosynthesis, archaea (module M00378, complete in this genome)
(1) 5-Amino-6-(1-D-ribitylamino)uracil <=> 5-Amino-5-(4-hydroxybenzyl)-6-(D-ribitylimino)-5,6-dihydrouracil. 5-Amino-6-(1-D-ribitylamino)uracil + L-Tyrosine + S-Adenosyl-L-methionine <=> 5-Amino-5-(4-hydroxybenzyl)-6-(D-ribitylimino)-5,6-dihydrouracil + Iminoglycine + L-Methionine + 5'-Deoxyadenosine (R12161, EC 2.5.1.147). Catalysed by 5-amino-6-(D-ribitylamino)uracil---L-tyrosine 4-hydroxyphenyl transferase: cofH (NCAV_0880).
(2) 5-Amino-5-(4-hydroxybenzyl)-6-(D-ribitylimino)-5,6-dihydrouracil <=> 7,8-Didemethyl-8-hydroxy-5-deazariboflavin. 5-Amino-5-(4-hydroxybenzyl)-6-(D-ribitylimino)-5,6-dihydrouracil + S-Adenosyl-L-methionine <=> 7,8-Didemethyl-8-hydroxy-5-deazariboflavin + Ammonia + L-Methionine + 5'-Deoxyadenosine (R12162, EC 4.3.1.32). Catalysed by 7,8-didemethyl-8-hydroxy-5-deazariboflavin synthase: cofG (NCAV_0879).
(3) New starting compound: (2S)-2-Phospholactate <=> (2S)-Lactyl-2-diphospho-5'-guanosine. (2S)-2-Phospholactate + GTP <=> (2S)-Lactyl-2-diphospho-5'-guanosine + Diphosphate (R09397, EC 2.7.7.68). Catalysed by 2-phospho-L-lactate/phosphoenolpyruvate guanylyltransferase: cofC (NCAV_1165).
(4) (2S)-Lactyl-2-diphospho-5'-guanosine + 7,8-Didemethyl-8-hydroxy-5-deazariboflavin <=> Coenzyme F420-0. 7,8-Didemethyl-8-hydroxy-5-deazariboflavin + (2S)-Lactyl-2-diphospho-5'-guanosine <=> Coenzyme F420-0 + GMP (R09398, EC 2.7.8.28). Catalysed by LPPG:FO 2-phospho-L-lactate transferase: NCAV_1164.
(5) Coenzyme F420-0 <=> Coenzyme F420-1. Coenzyme F420-0 + GTP + L-Glutamate <=> Coenzyme F420-1 + GDP + Orthophosphate (R09399, EC 6.3.2.31). Catalysed by coenzyme F420-0:L-glutamate ligase / coenzyme F420-1:gamma-L-glutamate ligase: cofE (NCAV_0779).
(6) Coenzyme F420-1 <=> Coenzyme F420. Coenzyme F420-1 + GTP + L-Glutamate <=> Coenzyme F420 + GDP + Orthophosphate (R09400, EC 6.3.2.34). Catalysed by coenzyme F420-0:L-glutamate ligase / coenzyme F420-1:gamma-L-glutamate ligase: cofE.

Lysine biosynthesis, mediated by LysW, 2-aminoadipate => lysine (module M00031, complete in this genome)
(1) L-2-Aminoadipate <=> LysW-gamma-L-alpha-aminoadipate. L-2-Aminoadipate + alpha-Aminoadipate carrier protein LysW + ATP <=> LysW-gamma-L-alpha-aminoadipate + ADP + Orthophosphate (R09775, EC 6.3.2.43). Catalysed by [lysine-biosynthesis-protein LysW]---L-2-aminoadipate ligase: lysX (NCAV_1252), lysX (NCAV_1409).
(2) LysW-gamma-L-alpha-aminoadipate <=> LysW-gamma-L-alpha-aminoadipyl 6-phosphate. LysW-gamma-L-alpha-aminoadipate + ATP <=> LysW-gamma-L-alpha-aminoadipyl 6-phosphate + ADP (R09776, EC 2.7.2.17). Catalysed by [amino group carrier protein]-L-2-aminoadipate/L-glutamate 6-kinase: lysZ (NCAV_1250).
(3) LysW-gamma-L-alpha-aminoadipyl 6-phosphate <=> LysW-gamma-L-alpha-aminoadipate 6-semialdehyde. LysW-gamma-L-alpha-aminoadipyl 6-phosphate + NADPH + H+ <=> LysW-gamma-L-alpha-aminoadipate 6-semialdehyde + NADP+ + Orthophosphate (R09777, EC 1.2.1.103). Catalysed by [amino group carrier protein]-6-phospho-L-2-aminoadipate/5-phospho-L-glutamate reductase: lysY (NCAV_1251).
(4) LysW-gamma-L-alpha-aminoadipate 6-semialdehyde <=> LysW-gamma-L-lysine. LysW-gamma-L-alpha-aminoadipate 6-semialdehyde + L-Glutamate <=> LysW-gamma-L-lysine + 2-Oxoglutarate (R09778, EC 2.6.1.118). Catalysed by [amino-group carrier protein]-gamma-(L-lysyl/L-ornithyl)-L-glutamate aminotransferase: argD (NCAV_1249).
(5) LysW-gamma-L-lysine <=> L-Lysine. LysW-gamma-L-lysine + H2O <=> L-Lysine + alpha-Aminoadipate carrier protein LysW (R09779, EC 3.5.1.130). Catalysed by [amino group carrier protein]-lysine/ornithine hydrolase: NCAV_1408.

Pyrimidine ribonucleotide biosynthesis, UMP => UDP/UTP,CDP/CTP (module M00052, complete in this genome)
(1) UMP <=> UDP. ATP + UMP <=> ADP + UDP (R00158, EC 2.7.4.22). Catalysed by uridylate kinase: pyrH (NCAV_0006).
(2) UDP <=> UTP. ATP + UDP <=> ADP + UTP (R00156, EC 2.7.4.6). Catalysed by nucleoside-diphosphate kinase: ndk (NCAV_0558).
(3) UTP <=> CTP. ATP + UTP + Ammonia <=> ADP + Orthophosphate + CTP (R00571, EC 6.3.4.2). Catalysed by CTP synthase: pyrG (NCAV_0757). Alternatively: ATP + UTP + L-Glutamine + H2O <=> ADP + Orthophosphate + CTP + L-Glutamate (R00573, EC 6.3.4.2). Catalysed by CTP synthase: pyrG.
(4) CTP <=> CDP. ATP + CDP <=> ADP + CTP (R00570, EC 2.7.4.6). Catalysed by nucleoside-diphosphate kinase: ndk.

Citrate cycle, first carbon oxidation, oxaloacetate => 2-oxoglutarate (module M00010, complete in this genome)
(1) Oxaloacetate + Acetyl-CoA <=> Citrate. Citrate + CoA <=> Acetyl-CoA + H2O + Oxaloacetate (R00351, EC 2.3.3.5). Catalysed by 2-methylcitrate synthase: gltA (NCAV_0962).
(2) Citrate <=> Isocitrate. Citrate <=> cis-Aconitate + H2O (R01325, EC 4.2.1.3). Catalysed by aconitate hydratase A / 2-methylisocitrate dehydratase: acoA (NCAV_1508). Then: Isocitrate <=> cis-Aconitate + H2O (R01900, EC 4.2.1.3). Catalysed by aconitate hydratase A / 2-methylisocitrate dehydratase: acoA. Alternatively: Citrate <=> Isocitrate (R01324, EC 4.2.1.3). Catalysed by aconitate hydratase A / 2-methylisocitrate dehydratase: acoA.
(3) Isocitrate <=> 2-Oxoglutarate. Isocitrate + NAD+ <=> 2-Oxoglutarate + CO2 + NADH + H+ (R00709, EC 1.1.1.41). Catalysed by isocitrate dehydrogenase (NAD+): icd (NCAV_0476).

Pentose phosphate pathway, non-oxidative phase, fructose-6P => ribose-5P (module M00007, complete in this genome)
(1) D-Fructose 6-phosphate + D-Glyceraldehyde 3-phosphate <=> D-Erythrose 4-phosphate + D-Xylulose 5-phosphate (R01067, EC 2.2.1.1). Catalysed by transketolase: tktA (NCAV_0308), tktB (NCAV_0310).
(2) D-Erythrose 4-phosphate + D-Fructose 6-phosphate <=> Sedoheptulose 7-phosphate + D-Glyceraldehyde 3-phosphate. Sedoheptulose 7-phosphate + D-Glyceraldehyde 3-phosphate <=> D-Erythrose 4-phosphate + D-Fructose 6-phosphate (R08575, EC 2.2.1.2). Catalysed by transaldolase: tal (NCAV_0312).
(3) Sedoheptulose 7-phosphate + D-Glyceraldehyde 3-phosphate <=> D-Ribose 5-phosphate + D-Xylulose 5-phosphate (R01641, EC 2.2.1.1). Catalysed by transketolase: tktA, tktB.
(4) D-Xylulose 5-phosphate <=> D-Ribulose 5-phosphate. D-Ribulose 5-phosphate <=> D-Xylulose 5-phosphate (R01529, EC 5.1.3.1). Catalysed by ribulose-phosphate 3-epimerase: tktA (NCAV_0309).
(5) D-Ribulose 5-phosphate <=> D-Ribose 5-phosphate. D-Ribose 5-phosphate <=> D-Ribulose 5-phosphate (R01056, EC 5.3.1.6). Catalysed by ribose 5-phosphate isomerase A: rpiA (NCAV_1314).

Thiamine biosynthesis, archaea, AIR (+ NAD+) => TMP/TPP (module M00896, complete in this genome)
(1) Glycine + NAD+ <=> ADP-5-ethyl-4-methylthiazole-2-carboxylate. NAD+ + Glycine + Hydrogen sulfide <=> Nicotinamide + ADP-5-ethyl-4-methylthiazole-2-carboxylate + 3 H2O (R12026, EC 2.4.2.59). Catalysed by sulfide-dependent adenosine diphosphate thiazole synthase: thi (NCAV_0396).
(2) ADP-5-ethyl-4-methylthiazole-2-carboxylate <=> 2-(2-Carboxy-4-methylthiazol-5-yl)ethyl phosphate. Reaction R10711. No gene is listed for this step.
(3) New starting compound: Aminoimidazole ribotide <=> 4-Amino-2-methyl-5-(phosphooxymethyl)pyrimidine. Aminoimidazole ribotide + S-Adenosyl-L-methionine <=> 4-Amino-2-methyl-5-(phosphooxymethyl)pyrimidine + 5'-Deoxyadenosine + L-Methionine + Formate + CO (R03472, EC 4.1.99.17). Catalysed by phosphomethylpyrimidine synthase: thiC (NCAV_1472).
(4) 4-Amino-2-methyl-5-(phosphooxymethyl)pyrimidine <=> 4-Amino-5-hydroxymethyl-2-methylpyrimidine diphosphate. ATP + 4-Amino-2-methyl-5-(phosphooxymethyl)pyrimidine <=> ADP + 4-Amino-5-hydroxymethyl-2-methylpyrimidine diphosphate (R04509, EC 2.7.4.7). Catalysed by hydroxymethylpyrimidine kinase / phosphomethylpyrimidine kinase / thiamine-phosphate diphosphorylase: thiD (NCAV_1388).
(5) 4-Amino-5-hydroxymethyl-2-methylpyrimidine diphosphate + 2-(2-Carboxy-4-methylthiazol-5-yl)ethyl phosphate <=> Thiamin monophosphate. 4-Amino-5-hydroxymethyl-2-methylpyrimidine diphosphate + 2-(2-Carboxy-4-methylthiazol-5-yl)ethyl phosphate <=> Thiamin monophosphate + Diphosphate + CO2 (R10712, EC 2.5.1.3). Catalysed by hydroxymethylpyrimidine kinase / phosphomethylpyrimidine kinase / thiamine-phosphate diphosphorylase: thiD.
(6) Thiamin monophosphate <=> Thiamin diphosphate. ATP + Thiamin monophosphate <=> ADP + Thiamin diphosphate (R00617, EC 2.7.4.16). Catalysed by thiamine-monophosphate kinase: thiL (NCAV_0949).

Adenine ribonucleotide biosynthesis, IMP => ADP,ATP (module M00049, complete in this genome)
(1) IMP <=> N6-(1,2-Dicarboxyethyl)-AMP. GTP + IMP + L-Aspartate <=> GDP + Orthophosphate + N6-(1,2-Dicarboxyethyl)-AMP (R01135, EC 6.3.4.4). Catalysed by adenylosuccinate synthase: purA (NCAV_0935).
(2) N6-(1,2-Dicarboxyethyl)-AMP <=> AMP. N6-(1,2-Dicarboxyethyl)-AMP <=> Fumarate + AMP (R01083, EC 4.3.2.2). Catalysed by adenylosuccinate lyase: purB (NCAV_0535).
(3) AMP <=> ADP. ATP + AMP <=> 2 ADP (R00127, EC 2.7.4.3). Catalysed by adenylate kinase: adkA (NCAV_0242); adenylate kinase: NCAV_0713.
(4) ADP <=> ATP. ATP + NDP <=> ADP + Nucleoside triphosphate (R00331, EC 2.7.4.6). Catalysed by nucleoside-diphosphate kinase: ndk.

Assimilatory sulfate reduction, sulfate => H2S (module M00176, complete in this genome)
(1) Sulfate <=> Adenylyl sulfate. ATP + Sulfate <=> Diphosphate + Adenylyl sulfate (R00529, EC 2.7.7.4). Catalysed by sulfate adenylyltransferase: sat (NCAV_0097).
(2) Adenylyl sulfate <=> 3'-Phosphoadenylyl sulfate. ATP + Adenylyl sulfate <=> ADP + 3'-Phosphoadenylyl sulfate (R00509, EC 2.7.1.25). Catalysed by adenylylsulfate kinase: cysC (NCAV_0588).
(3) 3'-Phosphoadenylyl sulfate <=> Sulfite. Thioredoxin + 3'-Phosphoadenylyl sulfate <=> Thioredoxin disulfide + Sulfite + Adenosine 3',5'-bisphosphate (R02021, EC 1.8.4.8). Catalysed by phosphoadenosine phosphosulfate reductase: cysH (NCAV_0098).
(4) Sulfite <=> Hydrogen sulfide. Hydrogen sulfide + 6 Oxidized ferredoxin + 3 H2O <=> Sulfite + 6 Reduced ferredoxin + 6 H+ (R00859, EC 1.8.7.1). Catalysed by sulfite reductase (ferredoxin): sir (NCAV_0989).

Leucine biosynthesis, 2-oxoisovalerate => 2-oxoisocaproate (module M00432, complete in this genome)
(1) 3-Methyl-2-oxobutanoic acid + Acetyl-CoA <=> alpha-Isopropylmalate. alpha-Isopropylmalate + CoA <=> Acetyl-CoA + 3-Methyl-2-oxobutanoic acid + H2O (R01213, EC 2.3.3.13). Catalysed by 2-isopropylmalate synthase: leuA (NCAV_1234).
(2) alpha-Isopropylmalate => (2R,3S)-3-Isopropylmalate. alpha-Isopropylmalate <=> 2-Isopropylmaleate + H2O (R03968, EC 4.2.1.33). Catalysed by 3-isopropylmalate/(R)-2-methylmalate dehydratase large subunit: leuC (NCAV_0343); 3-isopropylmalate/(R)-2-methylmalate dehydratase small subunit: leuD (NCAV_0344). Then: (2R,3S)-3-Isopropylmalate <=> 2-Isopropylmaleate + H2O (R04001, EC 4.2.1.33). Catalysed by 3-isopropylmalate/(R)-2-methylmalate dehydratase large subunit: leuC; 3-isopropylmalate/(R)-2-methylmalate dehydratase small subunit: leuD.
(3) (2R,3S)-3-Isopropylmalate <=> 4-Methyl-2-oxopentanoate. (2R,3S)-3-Isopropylmalate + NAD+ <=> (2S)-2-Isopropyl-3-oxosuccinate + NADH + H+ (R04426, EC 1.1.1.85). Catalysed by 3-isopropylmalate dehydrogenase: leuB (NCAV_1233). Then: 4-Methyl-2-oxopentanoate + CO2 <=> (2S)-2-Isopropyl-3-oxosuccinate (R01652). Non-enzymatic.

C10-C20 isoprenoid biosynthesis, bacteria (module M00364, complete in this genome)
(1) Dimethylallyl diphosphate + Isopentenyl diphosphate <=> Geranyl diphosphate. Dimethylallyl diphosphate + Isopentenyl diphosphate <=> Diphosphate + Geranyl diphosphate (R01658, EC 2.5.1.1). Catalysed by geranylgeranyl diphosphate synthase, type I: gds (NCAV_1519).
(2) Geranyl diphosphate + Isopentenyl diphosphate <=> trans,trans-Farnesyl diphosphate. Geranyl diphosphate + Isopentenyl diphosphate <=> Diphosphate + trans,trans-Farnesyl diphosphate (R02003, EC 2.5.1.10). Catalysed by geranylgeranyl diphosphate synthase, type I: gds.
(3) trans,trans-Farnesyl diphosphate + Isopentenyl diphosphate <=> Geranylgeranyl diphosphate. trans,trans-Farnesyl diphosphate + Isopentenyl diphosphate <=> Diphosphate + Geranylgeranyl diphosphate (R02061, EC 2.5.1.29). Catalysed by geranylgeranyl diphosphate synthase, type I: gds.

Pentose phosphate pathway, archaea, fructose-6P => ribose-5P (module M00580, complete in this genome)
(1) D-Fructose 6-phosphate <=> D-arabino-Hex-3-ulose 6-phosphate. D-arabino-Hex-3-ulose 6-phosphate <=> D-Fructose 6-phosphate (R05339, EC 5.3.1.27). Catalysed by 3-hexulose-6-phosphate synthase / 6-phospho-3-hexuloisomerase: NCAV_0256.
(2) D-arabino-Hex-3-ulose 6-phosphate <=> D-Ribulose 5-phosphate. D-Ribulose 5-phosphate + Formaldehyde <=> D-arabino-Hex-3-ulose 6-phosphate (R05338, EC 4.1.2.43). Catalysed by 3-hexulose-6-phosphate synthase / 6-phospho-3-hexuloisomerase: NCAV_0256.
(3) D-Ribulose 5-phosphate <=> D-Ribose 5-phosphate. Reaction R01056 (rpiA), as in step 5 of module M00007.

Arginine biosynthesis, ornithine => arginine (module M00844, complete in this genome)
(1) Carbamoyl phosphate + L-Ornithine <=> L-Citrulline. Carbamoyl phosphate + L-Ornithine <=> Orthophosphate + L-Citrulline (R01398, EC 2.1.3.3). Catalysed by ornithine carbamoyltransferase: argF (NCAV_1564).
(2) L-Citrulline + L-Aspartate <=> N-(L-Arginino)succinate. ATP + L-Citrulline + L-Aspartate <=> AMP + Diphosphate + N-(L-Arginino)succinate (R01954, EC 6.3.4.5). Catalysed by argininosuccinate synthase: argG (NCAV_1254).
(3) N-(L-Arginino)succinate <=> L-Arginine + Fumarate. N-(L-Arginino)succinate <=> Fumarate + L-Arginine (R01086, EC 4.3.2.1). Catalysed by argininosuccinate lyase: argH (NCAV_1294).

GDP-Man biosynthesis, Fru-6P => GDP-Man (module M01000, complete in this genome)
(1) D-Fructose 6-phosphate <=> D-Mannose 6-phosphate. D-Mannose 6-phosphate <=> D-Fructose 6-phosphate (R00772, EC 5.3.1.8). Catalysed by glucose/mannose-6-phosphate isomerase: NCAV_1468.
(2) D-Mannose 6-phosphate <=> D-Mannose 1-phosphate (R01818, EC 5.4.2.8). Catalysed by phosphomannomutase / phosphoglucomutase: glmM (NCAV_0563).
(3) D-Mannose 1-phosphate <=> GDP-mannose. GTP + D-Mannose 1-phosphate <=> Diphosphate + GDP-mannose (R00885, EC 2.7.7.13). Catalysed by mannose-1-phosphate guanylyltransferase: NCAV_1389, NCAV_1469.

Proline degradation, proline => glutamate (module M00970, complete in this genome)
(1) L-Proline <=> (S)-1-Pyrroline-5-carboxylate. L-Proline + Quinone <=> (S)-1-Pyrroline-5-carboxylate + Hydroquinone (R01253, EC 1.5.5.2). Catalysed by proline dehydrogenase: putB (NCAV_1596).
(2) (S)-1-Pyrroline-5-carboxylate <=> L-Glutamate 5-semialdehyde. L-Glutamate 5-semialdehyde <=> (S)-1-Pyrroline-5-carboxylate + H2O (R03314). Non-enzymatic.
(3) L-Glutamate 5-semialdehyde <=> L-Glutamate. L-Glutamate 5-semialdehyde + NADP+ + H2O <=> L-Glutamate + NADPH + H+ (R13148, EC 1.2.1.88). Catalysed by 1-pyrroline-5-carboxylate dehydrogenase: rocA (NCAV_1597).

Cobalamin biosynthesis, anaerobic, uroporphyrinogen III => sirohydrochlorin => cobyrinate a,c-diamide (module M00924, partly present)
(1) Uroporphyrinogen III <=> Precorrin 2. 2 S-Adenosyl-L-methionine + Uroporphyrinogen III <=> 2 S-Adenosyl-L-homocysteine + Precorrin 2 (R03194, EC 2.1.1.107). Catalysed by uroporphyrin-III C-methyltransferase: NCAV_0222.
(2) Precorrin 2 <=> Sirohydrochlorin. Precorrin 2 + NAD+ <=> Sirohydrochlorin + NADH + H+ (R03947, EC 1.3.1.76). Catalysed by precorrin-2 dehydrogenase: NCAV_0217.
(3) Sirohydrochlorin <=> Cobalt-sirohydrochlorin. Sirohydrochlorin + Cobalt ion <=> Cobalt-sirohydrochlorin + 2 H+ (R05807, EC 4.99.1.3). Catalysed by sirohydrochlorin cobaltochelatase: NCAV_1643.
(4) Cobalt-sirohydrochlorin <=> Cobalt-factor III. Cobalt-sirohydrochlorin + S-Adenosyl-L-methionine <=> Cobalt-factor III + S-Adenosyl-L-homocysteine (R05808, EC 2.1.1.151). Catalysed by precorrin-2/cobalt-factor-2 C20-methyltransferase: cobI (NCAV_0108).
(5) Cobalt-factor III <=> Cobalt-precorrin 4. S-Adenosyl-L-methionine + Cobalt-factor III + Reduced acceptor <=> S-Adenosyl-L-homocysteine + Cobalt-precorrin 4 + Acceptor (R11580, EC 2.1.1.272). Catalysed by precorrin-3B C17-methyltransferase / cobalt-factor III methyltransferase: NCAV_1693.
(6) Cobalt-precorrin 4 <=> Cobalt-precorrin 5A. Cobalt-precorrin 4 + S-Adenosyl-L-methionine <=> Cobalt-precorrin 5A + S-Adenosyl-L-homocysteine (R05810, EC 2.1.1.271). Catalysed by precorrin-4/cobalt-precorrin-4 C11-methyltransferase: cbiF (NCAV_0109).
(7) Cobalt-precorrin 5A <=> Cobalt-precorrin 5B. Cobalt-precorrin 5A + H2O <=> Cobalt-precorrin 5B + Acetaldehyde (R07772, EC 3.7.1.12). Catalysed by cobalt-precorrin 5A hydrolase: cbiG (NCAV_1644).
(8) Cobalt-precorrin 5B <=> Cobalt-precorrin 6. Cobalt-precorrin 5B + S-Adenosyl-L-methionine <=> Cobalt-precorrin 6 + S-Adenosyl-L-homocysteine (R07773, EC 2.1.1.195). Catalysed by cobalt-precorrin-5B (C1)-methyltransferase: cbiD (NCAV_1645).
(9) Cobalt-precorrin 6 <=> Cobalt-dihydro-precorrin 6. Reaction R05812. No gene is listed for this step.
(10) Cobalt-dihydro-precorrin 6 <=> Cobalt-precorrin 7. Cobalt-dihydro-precorrin 6 + S-Adenosyl-L-methionine <=> Cobalt-precorrin 7 + S-Adenosyl-L-homocysteine + CO2 (R07774, EC 2.1.1.196). Catalysed by cobalt-precorrin-6B (C15)-methyltransferase: cbiT (NCAV_0107).
(11) Cobalt-precorrin 7 <=> Cobalt-precorrin 8. Cobalt-precorrin 7 + S-Adenosyl-L-methionine <=> Cobalt-precorrin 8 + S-Adenosyl-L-homocysteine (R07775, EC 2.1.1.289). Catalysed by cobalt-precorrin-7 (C5)-methyltransferase: NCAV_0004.
(12) Cobalt-precorrin 8 <=> Cobyrinate (R05814, EC 5.4.99.60). Catalysed by precorrin-8X/cobalt-precorrin-8 methylmutase: cbiC (NCAV_1642).
(13) Cobyrinate <=> Cob(II)yrinate a,c diamide. Cobyrinate + 2 L-Glutamine + 2 ATP + 2 H2O <=> Cob(II)yrinate a,c diamide + 2 L-Glutamate + 2 ADP + 2 Orthophosphate (R05815, EC 6.3.5.11). Catalysed by cobyrinic acid a,c-diamide synthase: cbiA (NCAV_1641).

De novo purine biosynthesis, PRPP + glutamine => IMP (module M00048, partly present)
(1) 5-Phospho-alpha-D-ribose 1-diphosphate + L-Glutamine <=> 5-Phosphoribosylamine. 5-Phosphoribosylamine + Diphosphate + L-Glutamate <=> L-Glutamine + 5-Phospho-alpha-D-ribose 1-diphosphate + H2O (R01072, EC 2.4.2.14). Catalysed by amidophosphoribosyltransferase: purF (NCAV_0841).
(2) 5-Phosphoribosylamine <=> 5'-Phosphoribosylglycinamide. ATP + 5-Phosphoribosylamine + Glycine <=> ADP + Orthophosphate + 5'-Phosphoribosylglycinamide (R04144, EC 6.3.4.13). Catalysed by phosphoribosylamine---glycine ligase: purD (NCAV_1480).
(3) 5'-Phosphoribosylglycinamide <=> 5'-Phosphoribosyl-N-formylglycinamide. 10-Formyltetrahydrofolate + 5'-Phosphoribosylglycinamide <=> Tetrahydrofolate + 5'-Phosphoribosyl-N-formylglycinamide (R04325, EC 2.1.2.2). Catalysed by phosphoribosylglycinamide formyltransferase 1: purN (NCAV_0968).
(4) 5'-Phosphoribosyl-N-formylglycinamide <=> 2-(Formamido)-N1-(5'-phosphoribosyl)acetamidine. ATP + 5'-Phosphoribosyl-N-formylglycinamide + L-Glutamine + H2O <=> ADP + Orthophosphate + 2-(Formamido)-N1-(5'-phosphoribosyl)acetamidine + L-Glutamate (R04463, EC 6.3.5.3). Catalysed by phosphoribosylformylglycinamidine synthase subunit PurS: purS (NCAV_0844); phosphoribosylformylglycinamidine synthase subunit PurQ / glutaminase: purQ (NCAV_0843); phosphoribosylformylglycinamidine synthase subunit PurL: purL (NCAV_0842).
(5) 2-(Formamido)-N1-(5'-phosphoribosyl)acetamidine <=> Aminoimidazole ribotide. ATP + 2-(Formamido)-N1-(5'-phosphoribosyl)acetamidine <=> ADP + Orthophosphate + Aminoimidazole ribotide (R04208, EC 6.3.3.1). Catalysed by phosphoribosylformylglycinamidine cyclo-ligase: purM (NCAV_1240).
(6) Aminoimidazole ribotide <=> 5-Carboxyamino-1-(5-phospho-D-ribosyl)imidazole. ATP + Aminoimidazole ribotide + HCO3- <=> ADP + Orthophosphate + 5-Carboxyamino-1-(5-phospho-D-ribosyl)imidazole (R07404, EC 6.3.4.18). Catalysed by 5-(carboxyamino)imidazole ribonucleotide synthase: purK (NCAV_0840).
(7) 5-Carboxyamino-1-(5-phospho-D-ribosyl)imidazole <=> 1-(5-Phospho-D-ribosyl)-5-amino-4-imidazolecarboxylate (R07405, EC 5.4.99.18). Catalysed by 5-(carboxyamino)imidazole ribonucleotide mutase: purE (NCAV_0839).
